pyrimidine deoxyribonucleotides de novo biosynthesis III in [Clostridium] innocuum
Subsystem of I46 (AGStecher/OMM12-Resource), a genome-scale metabolic model of [Clostridium] innocuum. It holds 20 reactions and 16 genes.

reaction | equation | compartment | EC | gene rule | PMID
rxn00062_c0: ATP phosphohydrolase (protein-secreting) | H2O + ATP => Phosphate + H+ + ADP | cytosol | 7.1.2.2, 3.6.3.14 | ((QQR25696_1 or QQR28121_1) and QQR28119_1) or QQR24916_1 or QQR25103_1 or QQR25421_1 or QQR25495_1 or QQR25801_1 or QQR25918_1 or QQR26390_1 or QQR26713_1 or QQR27478_1 or QQR27917_1 | -
rxn00107_c0: ATP:2'-deoxy-5-hydroxymethylcytidine-5'-diphosphate phosphotransferase | ATP + 2'-Deoxy-5-hydroxymethylcytidine-5'-diphosphate <=> ADP + 2'-Deoxy-5-hydroxymethylcytidine-5'-triphosphate | cytosol | 2.7.4.6 | - | -
rxn00117_c0: ATP:UDP phosphotransferase | ATP + UDP <=> ADP + UTP | cytosol | 2.7.4.6 | - | -
rxn00237_c0: ATP:GDP phosphotransferase | ATP + GDP <=> ADP + GTP | cytosol | 2.7.4.6 | - | -
rxn00238_c0: ATP:nucleoside-diphosphate phosphotransferase | ATP + NDP <=> ADP + NTP | cytosol | 2.7.4.6 | - | -
rxn00409_c0: ATP:CDP phosphotransferase | ATP + CDP <=> ADP + CTP | cytosol | 2.7.4.6 | - | -
rxn00515_c0: ATP:IDP phosphotransferase | ATP + IDP <=> ADP + ITP | cytosol | 2.7.4.6 | - | -
rxn01513_c0: ATP:dTMP phosphotransferase | H+ + ATP + dTMP <=> ADP + dTDP | cytosol | 2.7.4.12, 2.7.4.13, 2.7.4.9 | QQR24431_1 | -
rxn01512_c0: ATP:dTDP phosphotransferase | ATP + dTDP <=> ADP + TTP | cytosol | 2.7.4.6 | - | -
rxn01517_c0: ATP:dUMP phosphotransferase | H+ + ATP + dUMP <=> ADP + dUDP | cytosol | 2.7.4.12, 2.7.4.13, 2.7.4.9 | QQR24431_1 | -
rxn01678_c0: ATP:dUDP phosphotransferase | ATP + dUDP <=> ADP + dUTP | cytosol | 2.7.4.6 | - | -
rxn02517_c0: ATP:dIDP phosphotransferase | ATP + dIDP <=> ADP + dITP | cytosol | 2.7.4.6 | - | -
rxn00839_c0: ATP:dADP phosphotransferase | ATP + dADP <=> ADP + dATP | cytosol | 2.7.4.6 | - | -
rxn01353_c0: ATP:dGDP phosphotransferase | ATP + dGDP <=> ADP + dGTP | cytosol | 2.7.4.6 | - | -
rxn01673_c0: ATP:dCDP phosphotransferase | ATP + dCDP <=> ADP + dCTP | cytosol | 2.7.4.6 | - | -
rxn05231_c0: 2'-Deoxyadenosine 5'-diphosphate:oxidized-thioredoxin 2'-oxidoreductase | ADP + trdrd => H2O + dADP + trdox | cytosol | 1.17.4.1 | QQR25470_1 and QQR25471_1 | -
rxn06641_c0: 2'-Deoxyribonucleoside diphosphate:oxidized-thioredoxin 2'-oxidoreductase | H2O + trdox + 2'-Deoxyribonucleoside diphosphate <=> trdrd + Ribonucleoside diphosphate | cytosol | 1.17.4.1 | QQR25470_1 and QQR25471_1 | -
rxn05233_c0: 2'-Deoxyguanosine 5'-diphosphate:oxidized-thioredoxin 2'-oxidoreductase | GDP + trdrd => H2O + dGDP + trdox | cytosol | 1.17.4.1 | QQR25470_1 and QQR25471_1 | -
rxn06075_c0: 2'-Deoxyuridine 5'-diphosphate:oxidized-thioredoxin 2'-oxidoreductase | UDP + trdrd => H2O + dUDP + trdox | cytosol | 1.17.4.1 | QQR25470_1 and QQR25471_1 | -
rxn06076_c0: 2'-Deoxycytidine diphosphate:oxidized-thioredoxin 2'-oxidoreductase | CDP + trdrd => H2O + dCDP + trdox | cytosol | 1.17.4.1 | QQR25470_1 and QQR25471_1 | -